Streptococcus_pyogenes_M1_GAS_SEED_model (yw595/SEED): Reactions with no subsystem (part 2 of 2)
Organism: Streptococcus pyogenes M1 GAS
268 reactions and 48 genes.

134. 10-methyl-3-oxo-dodecanoyl-ACP:NADP+ oxidoreductase, EC 1.1.1.0
   NADPH + H+ + 10-methyl-3-oxo-dodecanoyl-ACP <-> NADP + 10-methyl-3-hydroxy-dodecanoyl-ACP  (cytosol)
   Genes: peg.1349

135. 10-methyl-3-hydroxy-dodecanoyl-ACP hydro-lyase, EC 4.2.1.0
   10-methyl-3-hydroxy-dodecanoyl-ACP <-> H2O + 10-methyl-trans-dodec-2-enoyl-ACP  (cytosol)
   Genes: peg.1346

136. 10-methyl-trans-dodec-2-enoyl-ACP:NAD+ oxidoreductase (A-specific), EC 1.3.1.0
   NADH + H+ + 10-methyl-trans-dodec-2-enoyl-ACP -> NAD + 10-methyl-dodecanoyl-ACP  (cytosol)
   Genes: GAPFILLING

137. 10-methyl-dodecanoyl-ACP:malonyl-[acyl-carrier-protein] C-acyltransferase (decarboxylating), EC 2.3.1.0
   H+ + Malonyl-acyl-carrierprotein- + 10-methyl-dodecanoyl-ACP -> CO2 + ACP + 12-methyl-3-oxo-tetra-decanoyl-ACP  (cytosol)
   Genes: peg.1348 and peg.1353

138. 12-methyl-3-oxo-tetra-decanoyl-ACP:NADP+ oxidoreductase, EC 1.1.1.0
   NADPH + H+ + 12-methyl-3-oxo-tetra-decanoyl-ACP <-> NADP + 12-methyl-3-hydroxy-tetra-decanoyl-ACP  (cytosol)
   Genes: peg.1349

139. 12-methyl-3-hydroxy-tetra-decanoyl-ACP hydro-lyase, EC 4.2.1.0
   12-methyl-3-hydroxy-tetra-decanoyl-ACP <-> H2O + 12-methyl-trans-tetra-dec-2-enoyl-ACP  (cytosol)
   Genes: peg.1346

140. 12-methyl-trans-tetra-dec-2-enoyl-ACP:NAD+ oxidoreductase (A-specific), EC 1.3.1.0
   NADH + H+ + 12-methyl-trans-tetra-dec-2-enoyl-ACP -> NAD + 12-methyl-tetra-decanoyl-ACP  (cytosol)
   Genes: GAPFILLING

141. 12-methyl-tetra-decanoyl-ACP:malonyl-[acyl-carrier-protein] C-acyltransferase (decarboxylating), EC 2.3.1.0
   H+ + Malonyl-acyl-carrierprotein- + 12-methyl-tetra-decanoyl-ACP -> CO2 + ACP + 14-methyl-3-oxo-hexa-decanoyl-ACP  (cytosol)
   Genes: peg.1348 and peg.1353

142. 14-methyl-3-oxo-hexa-decanoyl-ACP:NADP+ oxidoreductase, EC 1.1.1.0
   NADPH + H+ + 14-methyl-3-oxo-hexa-decanoyl-ACP <-> NADP + 14-methyl-3-hydroxy-hexa-decanoyl-ACP  (cytosol)
   Genes: peg.1349

143. 14-methyl-3-hydroxy-hexa-decanoyl-ACP hydro-lyase, EC 4.2.1.0
   14-methyl-3-hydroxy-hexa-decanoyl-ACP <-> H2O + 14-methyl-trans-hexa-dec-2-enoyl-ACP  (cytosol)
   Genes: peg.1346

144. 14-methyl-trans-hexa-dec-2-enoyl-ACP:NADP+ oxidoreductase (A-specific), EC 1.3.1.0
   NADPH + H+ + 14-methyl-trans-hexa-dec-2-enoyl-ACP -> NADP + 14-methyl-hexa-decanoyl-ACP  (cytosol)
   Genes: GAPFILLING

145. 4-methyl-3-oxo-pentanoyl-ACP:NADP+ oxidoreductase, EC 1.1.1.0
   NADPH + H+ + 4-methyl-3-oxo-pentanoyl-ACP <-> NADP + 4-methyl-3-hydroxy-pentanoyl-ACP  (cytosol)
   Genes: peg.1349

146. 4-methyl-3-hydroxy-pentanoyl-ACP hydro-lyase, EC 4.2.1.0
   4-methyl-3-hydroxy-pentanoyl-ACP <-> H2O + 4-methyl-trans-pent-2-enoyl-ACP  (cytosol)
   Genes: peg.1346

147. 1-tetradec-7-enoyl-sn-glycerol 3-phosphate O-acyltransferase (n-C14:1), EC 2.3.1.51
   Tetradecenoyl-ACP + 1-tetradec-7-enoyl-sn-glycerol 3-phosphate -> ACP + 1,2-ditetradec-7-enoyl-sn-glycerol 3-phosphate  (cytosol)
   Genes: peg.1081

148. CDP-diacylglycerol synthetase (n-C14:1), EC 2.7.7.41
   CTP + 1,2-ditetradec-7-enoyl-sn-glycerol 3-phosphate <-> PPi + CDP-1,2-ditetradec-7-enoylglycerol  (cytosol)
   Genes: peg.1513

149. Phosphatidylglycerol synthase (n-C14:1), EC 2.7.8.5
   Glycerol-3-phosphate + CDP-1,2-ditetradec-7-enoylglycerol <-> CMP + Phosphatidylglycerophosphate ditetradec-7-enoyl  (cytosol)
   Genes: peg.1680

150. phosphatidylglycerol phosphate phosphatase (n-C14:1), EC 3.1.3.27
   H2O + Phosphatidylglycerophosphate ditetradec-7-enoyl -> Phosphate + H+ + Phosphatidylglycerol ditetradec-7-enoyl  (cytosol)
   Genes: peg.1414

151. diacylglycerol kinase (n-C14:1), EC 2.7.1.107
   ATP + 1,2-Diacyl-sn-glycerol ditetradec-7-enoyl <-> ADP + 1,2-ditetradec-7-enoyl-sn-glycerol 3-phosphate  (cytosol)
   Genes: peg.342

152. glycerol-3-phosphate acyltransferase (C12:0), EC 2.3.1.15
   Glycerol-3-phosphate + Dodecanoyl-ACP -> ACP + 1-dodecanoyl-sn-glycerol 3-phosphate  (cytosol)
   Genes: peg.16 and peg.680

153. 1-tetradecanoyl-sn-glycerol 3-phosphate O-acyltransferase (n-C12:0), EC 2.3.1.51
   Dodecanoyl-ACP + 1-dodecanoyl-sn-glycerol 3-phosphate -> ACP + 1,2-didodecanoyl-sn-glycerol 3-phosphate  (cytosol)
   Genes: peg.1081

154. CDP-diacylglycerol synthetase (n-C12:0), EC 2.7.7.41
   CTP + 1,2-didodecanoyl-sn-glycerol 3-phosphate <-> PPi + CDP-1,2-didodecanoylglycerol  (cytosol)
   Genes: peg.1513

155. Phosphatidylglycerol synthase (n-C12:0), EC 2.7.8.5
   Glycerol-3-phosphate + CDP-1,2-didodecanoylglycerol <-> CMP + Phosphatidylglycerophosphate didodecanoyl  (cytosol)
   Genes: peg.1680

156. phosphatidylglycerol phosphate phosphatase (n-C14:0), EC 3.1.3.27
   H2O + Phosphatidylglycerophosphate didodecanoyl -> Phosphate + H+ + Phosphatidylglycerol didodecanoyl  (cytosol)
   Genes: peg.1414

157. diacylglycerol kinase (n-C12:0), EC 2.7.1.107
   ATP + 1,2-Diacyl-sn-glycerol didodecanoyl <-> ADP + 1,2-didodecanoyl-sn-glycerol 3-phosphate  (cytosol)
   Genes: peg.342

158. Phosphatidylglycerol synthase (n-C16:1), EC 2.7.8.5
   Glycerol-3-phosphate + CDP-1,2-dihexadec-9-enoylglycerol <-> CMP + Phosphatidylglycerophosphate dihexadec-9-enoyl  (cytosol)
   Genes: peg.1680

159. phosphatidylglycerol phosphate phosphatase (n-C16:1), EC 3.1.3.27
   H2O + Phosphatidylglycerophosphate dihexadec-9-enoyl -> Phosphate + H+ + Phosphatidylglycerol dihexadec-9-enoyl  (cytosol)
   Genes: peg.1414

160. palmitoyl-glycerol-3-phosphate O-acyltransferase, EC 2.3.1.15
   Glycerol-3-phosphate + Palmitoyl-CoA -> CoA + 1-hexadecanoyl-sn-glycerol 3-phosphate  (cytosol)
   Genes: peg.16 and peg.680

161. palmitoyl-1-acylglycerol-3-phosphate O-acyltransferase, EC 2.3.1.51
   Palmitoyl-CoA + 1-hexadecanoyl-sn-glycerol 3-phosphate -> CoA + 1,2-dihexadecanoyl-sn-glycerol 3-phosphate  (cytosol)
   Genes: peg.1081

162. diacylglycerol kinase (n-C16:0), EC 2.7.1.107
   ATP + 1,2-Diacyl-sn-glycerol dihexadecanoyl <-> ADP + 1,2-dihexadecanoyl-sn-glycerol 3-phosphate  (cytosol)
   Genes: peg.342

163. CDP-diacylglycerol synthetase (n-C16:0), EC 2.7.7.41
   CTP + 1,2-dihexadecanoyl-sn-glycerol 3-phosphate <-> PPi + CDP-1,2-dihexadecanoylglycerol  (cytosol)
   Genes: peg.1513

164. Phosphatidylglycerol synthase (n-C16:0), EC 2.7.8.5
   Glycerol-3-phosphate + CDP-1,2-dihexadecanoylglycerol <-> CMP + Phosphatidylglycerophosphate dihexadecanoyl  (cytosol)
   Genes: peg.1680

165. phosphatidylglycerol phosphate phosphatase (n-C16:0), EC 3.1.3.27
   H2O + Phosphatidylglycerophosphate dihexadecanoyl -> Phosphate + H+ + Phosphatidylglycerol dihexadecanoyl  (cytosol)
   Genes: peg.1414

166. 1-hexadecanoyl-sn-glycerol 3-phosphate O-acyltransferase (n-C16:0), EC 2.3.1.51
   Palmitoyl-ACP + 1-hexadecanoyl-sn-glycerol 3-phosphate -> ACP + 1,2-dihexadecanoyl-sn-glycerol 3-phosphate  (cytosol)
   Genes: peg.1081

167. glycerol-3-phosphate acyltransferase (C18:0), EC 2.3.1.15
   Glycerol-3-phosphate + Octadecanoyl-ACP -> ACP + 1-octadecanoyl-sn-glycerol 3-phosphate  (cytosol)
   Genes: peg.16 and peg.680

168. 1-octadecanoyl-sn-glycerol 3-phosphate O-acyltransferase (n-C18:0), EC 2.3.1.51
   Octadecanoyl-ACP + 1-octadecanoyl-sn-glycerol 3-phosphate -> ACP + 1,2-dioctadecanoyl-sn-glycerol 3-phosphate  (cytosol)
   Genes: peg.1081

169. glycerol-3-phosphate acyltransferase (C14:0), EC 2.3.1.15
   Glycerol-3-phosphate + Myristoyl-ACP -> ACP + 1-tetradecanoyl-sn-glycerol 3-phosphate  (cytosol)
   Genes: peg.16 and peg.680

170. Phosphatidylglycerol synthase (n-C18:1), EC 2.7.8.5
   Glycerol-3-phosphate + CDP-1,2-dioctadec-11-enoylglycerol <-> CMP + Phosphatidylglycerophosphate dioctadec-11-enoyl  (cytosol)
   Genes: peg.1680

171. phosphatidylglycerol phosphate phosphatase (n-C18:1), EC 3.1.3.27
   H2O + Phosphatidylglycerophosphate dioctadec-11-enoyl -> Phosphate + H+ + Phosphatidylglycerol dioctadec-11-enoyl  (cytosol)
   Genes: peg.1414

172. glycerol-3-phosphate acyltransferase (C16:1), EC 2.3.1.15
   Glycerol-3-phosphate + Hexadecenoyl-ACP -> ACP + 1-hexadec-9-enoyl-sn-glycerol 3-phosphate  (cytosol)
   Genes: peg.16 and peg.680

173. 1-hexadec-7-enoyl-sn-glycerol 3-phosphate O-acyltransferase (n-C16:1), EC 2.3.1.51
   Hexadecenoyl-ACP + 1-hexadec-9-enoyl-sn-glycerol 3-phosphate -> ACP + 1,2-dihexadec-9-enoyl-sn-glycerol 3-phosphate  (cytosol)
   Genes: peg.1081

174. CDP-diacylglycerol synthetase (n-C16:1), EC 2.7.7.41
   CTP + 1,2-dihexadec-9-enoyl-sn-glycerol 3-phosphate <-> PPi + CDP-1,2-dihexadec-9-enoylglycerol  (cytosol)
   Genes: peg.1513

175. diacylglycerol kinase (n-C16:1), EC 2.7.1.107
   ATP + 1,2-Diacyl-sn-glycerol dihexadec-9-enoyl <-> ADP + 1,2-dihexadec-9-enoyl-sn-glycerol 3-phosphate  (cytosol)
   Genes: peg.342

176. glycerol-3-phosphate acyltransferase (C18:1), EC 2.3.1.15
   Glycerol-3-phosphate + Octadecenoyl-ACP -> ACP + 1-octadec-11-enoyl-sn-glycerol 3-phosphate  (cytosol)
   Genes: peg.16 and peg.680

177. 1-octadec-7-enoyl-sn-glycerol 3-phosphate O-acyltransferase (n-C18:1), EC 2.3.1.51
   Octadecenoyl-ACP + 1-octadec-11-enoyl-sn-glycerol 3-phosphate -> ACP + 1,2-dioctadec-11-enoyl-sn-glycerol 3-phosphate  (cytosol)
   Genes: peg.1081

178. CDP-diacylglycerol synthetase (n-C18:1), EC 2.7.7.41
   CTP + 1,2-dioctadec-11-enoyl-sn-glycerol 3-phosphate <-> PPi + CDP-1,2-dioctadec-11-enoylglycerol  (cytosol)
   Genes: peg.1513

179. diacylglycerol kinase (n-C18:1), EC 2.7.1.107
   ATP + 1,2-Diacyl-sn-glycerol dioctadec-11-enoyl <-> ADP + 1,2-dioctadec-11-enoyl-sn-glycerol 3-phosphate  (cytosol)
   Genes: peg.342

180. glycerol-3-phosphate acyltransferase (C16:0), EC 2.3.1.15
   Glycerol-3-phosphate + Palmitoyl-ACP -> ACP + 1-hexadecanoyl-sn-glycerol 3-phosphate  (cytosol)
   Genes: peg.16 and peg.680

181. isoheptadecanoyl-Diacylglycerol kinase, EC 2.7.1.107
   ATP + 1,2-Diisoheptadecanoyl-sn-glycerol <-> ADP + 1,2-diisoheptadecanoyl-sn-glycerol 3-phosphate  (cytosol)
   Genes: peg.342

182. 10-methyl-undecanoyl-ACP:malonyl-[acyl-carrier-protein] C-acyltransferase (decarboxylating), EC 2.3.1.0
   H+ + Malonyl-acyl-carrierprotein- + 10-methyl-undecanoyl-ACP -> CO2 + ACP + 12-methyl-3-oxo-tridecanoyl-ACP  (cytosol)
   Genes: peg.1348 and peg.1353

183. 12-methyl-3-oxo-tridecanoyl-ACP:NADP+ oxidoreductase, EC 1.1.1.0
   NADPH + H+ + 12-methyl-3-oxo-tridecanoyl-ACP <-> NADP + 12-methyl-3-hydroxy-tridecanoyl-ACP  (cytosol)
   Genes: peg.1349

184. 12-methyl-3-hydroxy-tridecanoyl-ACP hydro-lyase, EC 4.2.1.0
   12-methyl-3-hydroxy-tridecanoyl-ACP <-> H2O + 12-methyl-trans-tridec-2-enoyl-ACP  (cytosol)
   Genes: peg.1346

185. Undecaprenyl-diphospho-N-acetylmuramoyl-(N-acetylglucosamine)-, EC 6.3.1.2
   ATP + NH3 + Undecaprenyl-diphospho-N-acetylmuramoyl-(N-acetylglucosamine)-L-alanyl-D-glutamyl-L-lysyl-D-alanyl-D-alanine -> ADP + Phosphate + H+ + Undecaprenyl-diphospho-N-acetylmuramoyl-(N-acetylglucosamine)-L-alanyl-D-glutaminyl-L-lysyl-D-alanyl-D-alanine  (cytosol)
   Genes: peg.1447

186. isopentadecanoyl-lipoteichoic acid synthesis (n=24), unlinked, D-alanine substituted
   24 ATP + 24 D-Alanine + Isopentadecanoyllipoteichoic acid (n=24), linked, unsubstituted -> 24 PPi + 24 AMP + Isopentadecanoyllipoteichoic acid (n=24), linked, D-alanine substituted  (cytosol)
   Genes: peg.1009

187. NCAIR synthetase and NCAIR mutase
   ATP + H2CO3 + AIR -> ADP + Phosphate + H+ + 5'-Phosphoribosyl-4-carboxy-5-aminoimidazole  (cytosol)
   Genes: peg.1773 and peg.26

188. 8-methyl-nonanoyl-ACP:malonyl-[acyl-carrier-protein] C-acyltransferase (decarboxylating), EC 2.3.1.0
   H+ + Malonyl-acyl-carrierprotein- + 8-methyl-nonanoyl-ACP -> CO2 + ACP + 10-methyl-3-oxo-undecanoyl-ACP  (cytosol)
   Genes: peg.1348 and peg.1353

189. 10-methyl-3-oxo-undecanoyl-ACP:NADP+ oxidoreductase, EC 1.1.1.0
   NADPH + H+ + 10-methyl-3-oxo-undecanoyl-ACP <-> NADP + 10-methyl-3-hydroxy-undecanoyl-ACP  (cytosol)
   Genes: peg.1349

190. 10-methyl-3-hydroxy-undecanoyl-ACP hydro-lyase, EC 4.2.1.0
   10-methyl-3-hydroxy-undecanoyl-ACP <-> H2O + 10-methyl-trans-undec-2-enoyl-ACP  (cytosol)
   Genes: peg.1346

191. beta-glucosidase (methyl-alpha-D-glucoside), EC 3.2.1.21
   H2O + alpha-Methyl-D-glucoside <-> D-Glucose + Methanol  (cytosol)
   Genes: peg.1233

192. beta-glucosidase, EC 3.2.1.21
   H2O + beta-Methylglucoside <-> D-Glucose + Methanol  (cytosol)
   Genes: peg.1233

193. 6-Phospho-beta-D-glucosyl-(1,4)-D-gluxose glucohydrolase, EC 3.2.1.86
   H2O + cellobiose 6-phoshate <-> D-Glucose + D-glucose-6-phosphate  (cytosol)
   Genes: peg.414

194. Amylomaltase (maltohexaose), EC 2.4.1.25
   Maltose + Maltohexaose <-> D-Glucose + Maltoheptaose  (cytosol)
   Genes: peg.996

195. Maltodextrin phosphorylase (maltoheptaose)
   Phosphate + H+ + Maltoheptaose <-> Glucose-1-phosphate + Maltohexaose  (cytosol)
   Genes: peg.995

196. Maltodextrin phosphorylase (maltopentaose)
   Phosphate + H+ + Maltopentaose <-> Glucose-1-phosphate + Maltotetraose  (cytosol)
   Genes: peg.995

197. Maltodextrin phosphorylase (maltohexaose)
   Phosphate + H+ + Maltohexaose <-> Glucose-1-phosphate + Maltopentaose  (cytosol)
   Genes: peg.995

198. cpd00155 phosphorylase
   Phosphate + H+ + Glycogen <-> Glucose-1-phosphate + glycogen(n-1)  (cytosol)
   Genes: peg.995

199. Salicin 6-phosphate glucohydrolase, EC 3.2.1.86
   H2O + Salicin-6P <-> D-glucose-6-phosphate + Saligenin  (cytosol)
   Genes: peg.414

200. Arbutin 6-phosphate glucohydrolase, EC 3.2.1.86
   H2O + Arbutin-6P <-> D-glucose-6-phosphate + Quinol  (cytosol)
   Genes: peg.414

201. aminopeptidase
   H2O + gly-pro-L -> Glycine + H+ + L-Proline  (cytosol)
   Genes: (peg.1038) or (peg.1403)

202. 3-Oxooctodecanoyl-ACP:malonyl-[acyl-carrier-protein] C-acyltransferase (decarboxylating), EC 2.3.1.0
   H+ + hexadecanoyl-acp + Malonyl-acyl-carrierprotein- -> CO2 + ACP + 3-Oxooctodecanoyl-ACP  (cytosol)
   Genes: peg.1348 and peg.1353

203. 3-Hydroxyoctodecanoyl-ACP:NADP+ oxidoreductase, EC 1.1.1.0
   NADPH + H+ + 3-Oxooctodecanoyl-ACP <-> NADP + 3-Hydroxyoctodecanoyl-ACP  (cytosol)
   Genes: peg.1349

204. trans-Octodec-2-enoyl-ACP hydro-lyase, EC 4.2.1.0
   3-Hydroxyoctodecanoyl-ACP <-> H2O + trans-Octodec-2-enoyl-ACP  (cytosol)
   Genes: peg.1346

205. palmitoyl-lipoteichoic acid synthesis (n=24), unlinked, D-alanine substituted
   24 ATP + 24 D-Alanine + Palmitoyllipoteichoic acid (n=24), linked, unsubstituted -> 24 PPi + 24 AMP + Palmitoyllipoteichoic acid (n=24), linked, D-alanine substituted  (cytosol)
   Genes: peg.1009

206. 4-methyl-pentanoyl-ACP:malonyl-[acyl-carrier-protein] C-acyltransferase (decarboxylating), EC 2.3.1.0
   H+ + Malonyl-acyl-carrierprotein- + 4-methyl-pentanoyl-ACP -> CO2 + ACP + 6-methyl-3-oxo-heptanoyl-ACP  (cytosol)
   Genes: peg.1348 and peg.1353

207. 6-methyl-3-oxo-heptanoyl-ACP:NADP+ oxidoreductase, EC 1.1.1.0
   NADPH + H+ + 6-methyl-3-oxo-heptanoyl-ACP <-> NADP + 6-methyl-3-hydroxy-heptanoyl-ACP  (cytosol)
   Genes: peg.1349

208. 6-methyl-3-hydroxy-heptanoyl-ACP hydro-lyase, EC 4.2.1.0
   6-methyl-3-hydroxy-heptanoyl-ACP <-> H2O + 6-methyl-trans-hept-2-enoyl-ACP  (cytosol)
   Genes: peg.1346

209. isohexadecanoyl-lipoteichoic acid synthesis (n=24), unlinked, D-alanine substituted
   24 ATP + 24 D-Alanine + Isohexadecanoyllipoteichoic acid (n=24), linked, unsubstituted -> 24 PPi + 24 AMP + Isohexadecanoyllipoteichoic acid (n=24), linked, D-alanine substituted  (cytosol)
   Genes: peg.1009

210. fatty-acid--CoA ligase (octadecenoate), EC 6.2.1.3
   ATP + CoA + H+ + octadecenoate -> PPi + AMP + Octadecenoyl-CoA  (cytosol)
   Genes: peg.377

211. FACOAL140(ISO), EC 6.2.1.3
   ATP + CoA + H+ + fa1 -> PPi + AMP + fa1coa  (cytosol)
   Genes: peg.377

212. myristoyl-lipoteichoic acid synthesis (n=24), unlinked, D-alanine substituted
   24 ATP + 24 D-Alanine + Myristoyllipoteichoic acid (n=24), linked, unsubstituted -> 24 PPi + 24 AMP + 2 H+ + Myristoyllipoteichoic acid (n=24), linked, D-alanine substituted  (cytosol)
   Genes: peg.1009

213. anteisopentadecanoyl-lipoteichoic acid synthesis (n=24), linked, N-acetylglucosamine substituted, EC 2.7.8.-
   24 UDP-N-acetylglucosamine + Anteisopentadecanoyllipoteichoic acid (n=24), linked, unsubstituted <-> 24 UDP + Anteisopentadecanoyllipoteichoic acid (n=24), linked, N-acetyl-D-glucosamine  (cytosol)
   Genes: peg.210

214. PPTT, EC 2.5.1.33
   Isopentenyldiphosphate + pendp -> PPi + all-trans-Hexaprenyl diphosphate  (cytosol)
   Genes: peg.1153

215. trans-hexaprenyltranstransferase, EC 2.5.1.30
   Isopentenyldiphosphate + all-trans-Hexaprenyl diphosphate -> PPi + all-trans-Heptaprenyl diphosphate  (cytosol)
   Genes: peg.1153

216. rxn12008, EC 2.5.1.-
   Isopentenyldiphosphate + all-trans-Heptaprenyl diphosphate -> PPi + Farnesylfarnesylgeraniol  (cytosol)
   Genes: peg.1153

217. NAD kinase (dTTP), EC 2.7.1.23
   NAD + TTP <-> NADP + dTDP  (cytosol)
   Genes: peg.857

218. isohexadecanoyl-lipoteichoic acid synthesis (n=24), linked, N-acetylglucosamine substituted, EC 2.7.8.-
   24 UDP-N-acetylglucosamine + Isohexadecanoyllipoteichoic acid (n=24), linked, unsubstituted <-> 24 UDP + Isohexadecanoyllipoteichoic acid (n=24), linked, N-acetyl-D-glucosamine  (cytosol)
   Genes: peg.210

219. guanylate kinase (GMP:dATP), EC 2.7.4.8
   dATP + GMP <-> GDP + dADP  (cytosol)
   Genes: peg.1258

220. FACOAL160(ISO), EC 6.2.1.3
   ATP + CoA + H+ + fa6 -> PPi + AMP + fa6coa  (cytosol)
   Genes: peg.377

221. S-adenosylmethione:2-demethylmenaquinone methyltransferase
   S-Adenosyl-L-methionine + 2-Demethylmenaquinone 8 -> S-Adenosyl-homocysteine + H+ + Menaquinone 8  (cytosol)
   Genes: peg.1222

222. dihydroorotic acid (menaquinone-8), EC 1.3.3.1
   S-Dihydroorotate + Menaquinone 8 -> Orotate + Menaquinol 8  (cytosol)
   Genes: peg.1095

223. FACOAL150(anteiso), EC 6.2.1.3
   ATP + CoA + H+ + fa4 -> PPi + AMP + fa4coa  (cytosol)
   Genes: peg.377

224. isotetradecanoyl-lipoteichoic acid synthesis (n=24), unlinked, D-alanine substituted
   24 ATP + 24 D-Alanine + Isotetradecanoyllipoteichoic acid (n=24), linked, unsubstituted -> 24 PPi + 24 AMP + Isotetradecanoyllipoteichoic acid (n=24), linked, D-alanine substituted  (cytosol)
   Genes: peg.1009

225. palmitoyl-lipoteichoic acid synthesis (n=24), linked, N-acetylglucosamine substituted, EC 2.7.8.-
   24 UDP-N-acetylglucosamine + Palmitoyllipoteichoic acid (n=24), linked, unsubstituted <-> 24 UDP + Palmitoyllipoteichoic acid (n=24), linked, N-acetyl-D-glucosamine  (cytosol)
   Genes: peg.210

226. fatty-acid--CoA ligase (hexadecenoate), peroxisomal, EC 6.2.1.3
   ATP + CoA + H+ + hexadecenoate -> PPi + AMP + Hexadecenoyl-CoA  (cytosol)
   Genes: peg.377

227. myristoyl-lipoteichoic acid synthesis (n=24), linked, N-acetylglucosamine substituted, EC 2.7.8.-
   24 UDP-N-acetylglucosamine + Myristoyllipoteichoic acid (n=24), linked, unsubstituted <-> 24 UDP + Myristoyllipoteichoic acid (n=24), linked, N-acetyl-D-glucosamine  (cytosol)
   Genes: peg.210

228. FACOAL150(ISO), EC 6.2.1.3
   ATP + CoA + H+ + fa3 -> PPi + AMP + fa3coa  (cytosol)
   Genes: peg.377

229. Undecaprenyl-diphospho-N-acetylmuramoyl-(N-acetylglucosamine)-, EC 6.3.1.2
   ATP + NH3 + Undecaprenyl-diphospho-N-acetylmuramoyl--N-acetylglucosamine-L-ala-D-glu-meso-2-6-diaminopimeloyl-D-ala-D-ala -> ADP + Phosphate + H+ + Undecaprenyl-diphospho-N-acetylmuramoyl-(N-acetylglucosamine)-L-alanyl-D-glutaminyl-meso-2,6-diaminopimeloyl-D-alanyl-D-alanine  (cytosol)
   Genes: peg.1447

230. Dihydrolipoamide:NAD+ oxidoreductase, EC 1.8.1.4
   NAD + Dihydrolipoamide <-> NADH + H+ + Lipoamide  (cytosol)
   Genes: peg.779

231. hydrogen peroxide reductase (thioredoxin), EC 1.11.1.-
   H2O2 + trdrd -> 2 H2O + trdox  (cytosol)
   Genes: peg.1413

232. 12-methyl-tridecanoyl-ACP:malonyl-[acyl-carrier-protein] C-acyltransferase (decarboxylating), EC 2.3.1.0
   H+ + Malonyl-acyl-carrierprotein- + 12-methyl-tridecanoyl-ACP -> CO2 + ACP + 14-methyl-3-oxo-pentadecanoyl-ACP  (cytosol)
   Genes: peg.1348 and peg.1353

233. 14-methyl-3-oxo-pentadecanoyl-ACP:NADP+ oxidoreductase, EC 1.1.1.0
   NADPH + H+ + 14-methyl-3-oxo-pentadecanoyl-ACP <-> NADP + 14-methyl-3-hydroxy-pentadecanoyl-ACP  (cytosol)
   Genes: peg.1349

234. 14-methyl-3-hydroxy-pentadecanoyl-ACP hydro-lyase, EC 4.2.1.0
   14-methyl-3-hydroxy-pentadecanoyl-ACP <-> H2O + 14-methyl-trans-pentadec-2-enoyl-ACP  (cytosol)
   Genes: peg.1346

235. adenylate kinase (Inorganic triphosphate), EC 2.7.4.3
   AMP + H+ + Triphosphate <-> ADP + PPi  (cytosol)
   Genes: peg.58

236. anteisopentadecanoyl-lipoteichoic acid synthesis (n=24), unlinked, D-alanine substituted
   24 ATP + H+ + 24 D-Alanine + Anteisopentadecanoyllipoteichoic acid (n=24), linked, unsubstituted -> 24 PPi + 24 AMP + Anteisopentadecanoyllipoteichoic acid (n=24), linked, D-alanine substituted  (cytosol)
   Genes: peg.1009

237. isotetradecanoyl-lipoteichoic acid synthesis (n=24), linked, N-acetylglucosamine substituted, EC 2.7.8.-
   24 UDP-N-acetylglucosamine + Isotetradecanoyllipoteichoic acid (n=24), linked, unsubstituted <-> 24 UDP + Isotetradecanoyllipoteichoic acid (n=24), linked, N-acetyl-D-glucosamine  (cytosol)
   Genes: peg.210

238. isopentadecanoyl-lipoteichoic acid synthesis (n=24), linked, N-acetylglucosamine substituted, EC 2.7.8.-
   24 UDP-N-acetylglucosamine + Isopentadecanoyllipoteichoic acid (n=24), linked, unsubstituted <-> 24 UDP + Isopentadecanoyllipoteichoic acid (n=24), linked, N-acetyl-D-glucosamine  (cytosol)
   Genes: peg.210

239. FACOAL170(anteiso), EC 6.2.1.3
   ATP + CoA + H+ + fa12 -> PPi + AMP + fa12coa  (cytosol)
   Genes: peg.377

240. 6-methyl-heptanoyl-ACP:malonyl-[acyl-carrier-protein] C-acyltransferase (decarboxylating), EC 2.3.1.0
   H+ + Malonyl-acyl-carrierprotein- + 6-methyl-heptanoyl-ACP -> CO2 + ACP + 8-methyl-3-oxo-nonanoyl-ACP  (cytosol)
   Genes: peg.1348 and peg.1353

241. 8-methyl-3-oxo-nonanoyl-ACP:NADP+ oxidoreductase, EC 1.1.1.0
   NADPH + H+ + 8-methyl-3-oxo-nonanoyl-ACP <-> NADP + 8-methyl-3-hydroxy-nonanoyl-ACP  (cytosol)
   Genes: peg.1349

242. 8-methyl-3-hydroxy-nonanoyl-ACP hydro-lyase, EC 4.2.1.0
   8-methyl-3-hydroxy-nonanoyl-ACP <-> H2O + 8-methyl-trans-non-2-enoyl-ACP  (cytosol)
   Genes: peg.1346

243. rxn04132
   H2O + 5-Hydroxyisourate -> CO2 + (R)-Allantoin  (cytosol)
   Genes: none (spontaneous)

244. rxn04133
   H2O + 5-Hydroxyisourate -> CO2 + Allantoin  (cytosol)
   Genes: none (spontaneous)

245. CDP-glycerol:poly(glycerophosphate) glycerophosphotransferase, EC 2.7.8.12
   45 CDPglycerol + N-Acetyl-beta-D-mannosaminyl-1,4-N-acetyl-D- glucosaminyldiphosphoundecaprenol <-> 45 CMP + Prenol-45n teichoic acid  (cytosol)
   Genes: INITIALGAPFILLING

246. D-alanine-poly(phosphoribitol) ligase, EC 6.1.1.13
   45 ATP + 45 D-Alanine + Prenol-45n teichoic acid -> 45 PPi + 45 AMP + Prenol-45n teichoic acid-alanine substituted  (cytosol)
   Genes: peg.1009 and peg.1010 and peg.1011 and peg.1012

247. Poly(glycerol-phosphate) alpha-glucosyltransferase, EC 2.4.1.52
   45 UDP-glucose + Prenol-45n teichoic acid <-> 45 UDP + Prenol-45n teichoic acid-glucose substituted  (cytosol)
   Genes: INITIALGAPFILLING

248. TECA4S
   H2O + 30 UDP-glucose + 30 UDP-N-acetyl-D-galactosamine <-> 30 UDP + 30 UMP + tcam  (cytosol)
   Genes: INITIALGAPFILLING

249. stearoyl-UDP-glucosyltransferase (monoglucosyl)
   UDP-glucose + 1,2-Diacyl-sn-glycerol dioctadecanoyl <-> UDP + Monoglucosyl-1,2 distearoylglycerol  (cytosol)
   Genes: INITIALGAPFILLING

250. stearoyl-UDP-glucosyltransferase (diglucosyl)
   UDP-glucose + Monoglucosyl-1,2 distearoylglycerol <-> UDP + Diglucosyl-1,2 distearoylglycerol  (cytosol)
   Genes: INITIALGAPFILLING

251. stearoyl-lipoteichoic acid synthesis (n=24), linked, unsubstituted, EC 2.7.8.12
   24 CDPglycerol + Diglucosyl-1,2 distearoylglycerol <-> 24 CMP + Stearoyllipoteichoic acid (n=24), linked, unsubstituted  (cytosol)
   Genes: INITIALGAPFILLING

252. stearoyl-lipoteichoic acid synthesis (n=24), unlinked, D-alanine substituted
   24 ATP + 24 D-Alanine + Stearoyllipoteichoic acid (n=24), linked, unsubstituted -> 24 PPi + 24 AMP + Stearoyllipoteichoic acid (n=24), linked, D-alanine substituted  (cytosol)
   Genes: peg.1009

253. stearoyl-lipoteichoic acid synthesis (n=24), linked, N-acetylglucosamine substituted, EC 2.7.8.-
   24 UDP-N-acetylglucosamine + Stearoyllipoteichoic acid (n=24), linked, unsubstituted <-> 24 UDP + Stearoyllipoteichoic acid (n=24), linked, N-acetyl-D-glucosamine  (cytosol)
   Genes: peg.210

254. stearoyl-lipoteichoic acid synthesis (n=24), linked, glucose substituted, EC 2.4.1.52
   24 UDP-glucose + Stearoyllipoteichoic acid (n=24), linked, unsubstituted <-> 24 UDP + Stearoyllipoteichoic acid (n=24), linked, glucose substituted  (cytosol)
   Genes: INITIALGAPFILLING

255. isoheptadecanoyl-UDP-glucosyltransferase (monoglucosyl)
   UDP-glucose + 1,2-Diisoheptadecanoyl-sn-glycerol <-> UDP + Monoglucosyl-1,2 diisoheptadecanoylglycerol  (cytosol)
   Genes: INITIALGAPFILLING

256. isoheptadecanoyl-UDP-glucosyltransferase (diglucosyl)
   UDP-glucose + Monoglucosyl-1,2 diisoheptadecanoylglycerol <-> UDP + Diglucosyl-1,2 diisoheptadecanoylglycerol  (cytosol)
   Genes: INITIALGAPFILLING

257. isoheptadecanoyl-lipoteichoic acid synthesis (n=24), linked, unsubstituted, EC 2.7.8.12
   24 CDPglycerol + Diglucosyl-1,2 diisoheptadecanoylglycerol <-> 24 CMP + Isoheptadecanoyllipoteichoic acid (n=24), linked, unsubstituted  (cytosol)
   Genes: INITIALGAPFILLING

258. isoheptadecanoyl-lipoteichoic acid synthesis (n=24), linked, N-acetylglucosamine substituted, EC 2.7.8.-
   24 UDP-N-acetylglucosamine + Isoheptadecanoyllipoteichoic acid (n=24), linked, unsubstituted <-> 24 UDP + Isoheptadecanoyllipoteichoic acid (n=24), linked, N-acetyl-D-glucosamine  (cytosol)
   Genes: peg.210

259. isoheptadecanoyl-lipoteichoic acid synthesis (n=24), unlinked, D-alanine substituted
   24 ATP + 24 D-Alanine + Isoheptadecanoyllipoteichoic acid (n=24), linked, unsubstituted -> 24 PPi + 24 AMP + Isoheptadecanoyllipoteichoic acid (n=24), linked, D-alanine substituted  (cytosol)
   Genes: peg.1009

260. isoheptadecanoyl-lipoteichoic acid synthesis (n=24), linked, glucose substituted, EC 2.4.1.52
   24 UDP-glucose + Isoheptadecanoyllipoteichoic acid (n=24), linked, unsubstituted <-> 24 UDP + Isoheptadecanoyllipoteichoic acid (n=24), linked, glucose substituted  (cytosol)
   Genes: INITIALGAPFILLING

261. anteisoheptadecanoyl-UDP-glucosyltransferase (monoglucosyl)
   UDP-glucose + 1,2-Dianteisoheptadecanoyl-sn-glycerol <-> UDP + Monoglucosyl-1,2 dianteisoheptadecanoylglycerol  (cytosol)
   Genes: INITIALGAPFILLING

262. anteisoheptadecanoyl-UDP-glucosyltransferase (diglucosyl)
   UDP-glucose + Monoglucosyl-1,2 dianteisoheptadecanoylglycerol <-> UDP + Diglucosyl-1,2 dianteisoheptadecanoylglycerol  (cytosol)
   Genes: INITIALGAPFILLING

263. anteisoheptadecanoyl-lipoteichoic acid synthesis (n=24), linked, unsubstituted, EC 2.7.8.12
   24 CDPglycerol + Diglucosyl-1,2 dianteisoheptadecanoylglycerol <-> 24 CMP + Anteisoheptadecanoyllipoteichoic acid (n=24), linked, unsubstituted  (cytosol)
   Genes: INITIALGAPFILLING

264. anteisoheptadecanoyl-lipoteichoic acid synthesis (n=24), unlinked, D-alanine substituted
   24 ATP + 24 D-Alanine + Anteisoheptadecanoyllipoteichoic acid (n=24), linked, unsubstituted -> 24 PPi + 24 AMP + Anteisoheptadecanoyllipoteichoic acid (n=24), linked, D-alanine substituted  (cytosol)
   Genes: peg.1009

265. anteisoheptadecanoyl-lipoteichoic acid synthesis (n=24), linked, N-acetylglucosamine substituted, EC 2.7.8.-
   24 UDP-N-acetylglucosamine + Anteisoheptadecanoyllipoteichoic acid (n=24), linked, unsubstituted <-> 24 UDP + Anteisoheptadecanoyllipoteichoic acid (n=24), linked, N-acetyl-D-glucosamine  (cytosol)
   Genes: peg.210

266. anteisoheptadecanoyl-lipoteichoic acid synthesis (n=24), linked, glucose substituted, EC 2.4.1.52
   24 UDP-glucose + Anteisoheptadecanoyllipoteichoic acid (n=24), linked, unsubstituted <-> 24 UDP + Anteisoheptadecanoyllipoteichoic acid (n=24), linked, glucose substituted  (cytosol)
   Genes: INITIALGAPFILLING

267. O-Succinylbenzoyl-CoA 1,4-dihydroxy-2-naphthoate-lyase, EC 4.1.3.36
   Succinylbenzoyl-CoA -> CoA + 1-4-Dihydroxy-2-naphthoate  (cytosol)
   Genes: GAPFILLING

268. 2-octaprenyl-6-methoxyphenol hydroxylase
   O2 + 2-Octaprenyl-6-methoxyphenol -> H2O + 2-Octaprenyl-6-methoxy-1,4-benzoquinone  (cytosol)
   Genes: GAPFILLING